One subsystem of SRR9222117.asm1 (Gibbons-Lab/2021_microbiome_course_data), a genome-scale metabolic model of an organism or community that the file does not name: 9 reactions and 6 genes.
The model file names no subsystems; reactions are grouped by the subsystem or pathway that their identifiers have in BiGG, VMH, KEGG or MetaCyc, so a group may be only a fragment of its pathway.

- ATP + D-Galactose -> ADP + D-Galactose 6-phosphate + H+ in the cytosol. A6PAG, encoded by k141_25_3.
- ATP + Beta D-Galactose -> ADP + D-Galactose 6-phosphate + H+ in the cytosol. A6PAG2, encoded by k141_25_3.
- ATP + Beta-D-fructose -> ADP + D-Fructose 6-phosphate + H+ in the cytosol. ABFPT2, no gene assigned.
- CTP + D-Fructose 6-phosphate -> CDP + D-Fructose 1,6-bisphosphate + H+ in the cytosol. CD6P, encoded by k141_116_49.
- D-Fructose 6-phosphate + ITP -> D-Fructose 1,6-bisphosphate + H+ + IDP in the cytosol. ID6P, encoded by k141_116_49.
- D-Fructose 6-phosphate + UTP -> D-Fructose 1,6-bisphosphate + H+ + UDP in the cytosol. UTP:D-fructose-6-phosphate 1-phosphotransferase EC:2.7.1.11, encoded by k141_116_49.
- D-Fructose 1-phosphate <-> Dihydroxyacetone phosphate + D-Glyceraldehyde in the cytosol. D Fructose 1 phosphate D glyceraldehyde 3 phosphate lyase (EC 4.1.2.13), encoded by k141_117_13 or k141_7_61.
- GTP + H+ + D-Mannose 1-phosphate -> GDP-D-mannose + Diphosphate in the cytosol. Mannose 1 phosphate guanylyltransferase (EC 2.7.7.13), encoded by k141_69_17.
- NAD+ + D-Sorbitol -> D-Fructose + H+ + NADH in the cytosol. D sorbitol dehydrogenase  D fructose producing (EC 1.1.1.14, 1.1.1.15), encoded by k141_23_54.

Genes: k141_25_3, k141_116_49, k141_117_13, k141_7_61, k141_69_17, k141_23_54

Subsystem: Fructose and mannose metabolism